One subsystem of 29385.324 (emmamglass/PATHGENN), a genome-scale metabolic model of Staphylococcus saprophyticus: 17 reactions and 32 genes.
The model file names no subsystems; reactions are grouped by the subsystem or pathway that their identifiers have in BiGG, VMH, KEGG or MetaCyc, so a group may be only a fragment of its pathway.
Identifiers like ssp:SSP0101 are KEGG genes, often of other species, which seem to stand in for this genome's matching genes.

- (R)-S-Lactoylglutathione + H2O <-> GSH + H+ + D-Lactate in the cytosol. Glyoxalase Ii (EC 3.1.2.6), encoded by ssp:SSP0101 or skl:C7J89_01650 or stha:NCTC11429_00631 or ssp:SSP1211 or cbol:CGC65_25680 or clj:CLJU_c33690 or myg:ASO20_01050 or tur:AT726_10585 or beo:BEH_08675 or phx:KGNDJEFE_00345.
- (R)-S-Lactoylglutathione <-> GSH + 2-Oxopropanal in the cytosol. (R)-S-Lactoylglutathione methylglyoxal-lyase (isomerizing) (EC 4.4.1.5), encoded by ssp:SSP2351 or rul:UC8_31030 or cohn:KCTCHS21_57290 or asf:SFBM_0457.
- 2-Oxopropanal + H2O -> D-Lactate + H+ in the cytosol. (R)-Lactate Hydro-Lyase (EC 4.2.1.130), encoded by amyc:CU254_23335 or swa:A284_11100.
- NAD + D-Lactate <-> NADH + Pyruvate + H+ in the cytosol. D-Lactate Dehydrogenase (EC 1.1.1.28), encoded by ssp:SSP0295.
- L-Malate + NAD <-> NADH + CO2 + Pyruvate in the cytosol. 'malic' enzyme (EC 1.1.1.38, 1.1.1.39), encoded by ssp:SSP1065.
- H2O + NAD + 2-Oxopropanal <-> NADH + Pyruvate + 2 H+ in the cytosol. Aldehyde Dehydrogenase (EC 1.2.1.22, 1.2.1.23, 1.2.1.3), encoded by ssp:SSP0389 or sscu:CEP64_13875.
- O2 + Phosphate + Pyruvate + H+ -> Acetylphosphate + CO2 + H2O2 in the cytosol. Pyruvate:oxygen 2-oxidoreductase (phosphorylating) (EC 1.2.3.3), encoded by ssp:SSP0333.
- H2O + Acetylphosphate -> Phosphate + Acetate + H+ in the cytosol. Acylphosphatase (EC 3.6.1.7), encoded by ssp:SSP1347.
- Propionate + Acetyl-CoA <-> Propionyl-CoA + Acetate in the cytosol. Acetyl-CoA:propanoate CoA-transferase (EC 2.8.3.1), encoded by ssp:SSP2427.
- ATP + Acetate -> Acetyl adenylate + PPi in the cytosol. ATP:acetate adenylyltransferase (EC 6.2.1.1), encoded by ssp:SSP1030 or ssp:SSP2389.
- CoA + Acetyl adenylate <-> AMP + Acetyl-CoA + H+ in the cytosol. Acetyl Adenylate:Coa Acetyltransferase (EC 6.2.1.1), encoded by ssp:SSP1030 or ssp:SSP2389.
- NTP + Pyruvate <-> NDP + Phosphoenolpyruvate + H+ in the cytosol. NTP:pyruvate O2-phosphotransferase (EC 2.7.1.40), encoded by ssp:SSP1069.
- ATP + Phosphate + Pyruvate -> PPi + AMP + Phosphoenolpyruvate + 2 H+ in the cytosol. Ppdk (EC 2.7.9.1), encoded by ssp:SSP0180.
- L-Lactate <-> D-Lactate in the cytosol. Lactate Racemase (EC 5.1.2.1), encoded by ssp:SSP0177.
- D-Lactaldehyde + NAD <-> NADH + H+ + 2-Oxopropanal in the cytosol. D-Lactaldehyde Dehydrogenase (EC 1.1.1.21, 1.1.1.78, 1.1.1.79), encoded by gst:HW35_01915.
- L-Lactaldehyde + H2O + NAD <-> NADH + 2 H+ + L-Lactate in the cytosol. (S)-lactaldehyde:NAD+ oxidoreductase (EC 1.2.1.-, 1.2.1.21, 1.2.1.22), encoded by ssp:SSP0389 or sscu:CEP64_13875.
- FAD + L-Malate <-> Oxaloacetate + FADH2 in the cytosol. (S)-Malate:(acceptor) oxidoreductase (EC 1.1.5.4), encoded by ssp:SSP0539 or ssp:SSP0156 or ssp:SSP0081.

Genes: amyc:CU254_23335, swa:A284_11100, ssp:SSP2427, ssp:SSP0295, ssp:SSP0101, skl:C7J89_01650, stha:NCTC11429_00631, ssp:SSP1211, cbol:CGC65_25680, clj:CLJU_c33690, myg:ASO20_01050, tur:AT726_10585, beo:BEH_08675, phx:KGNDJEFE_00345, ssp:SSP2351, rul:UC8_31030, cohn:KCTCHS21_57290, asf:SFBM_0457, ssp:SSP1030, ssp:SSP2389, ssp:SSP0177, ssp:SSP1065, ssp:SSP0389, sscu:CEP64_13875, ssp:SSP0333, ssp:SSP0539, ssp:SSP0156, ssp:SSP0081, ssp:SSP1069, ssp:SSP1347, gst:HW35_01915, ssp:SSP0180

Subsystem: Pyruvate metabolism